One subsystem of clo.ace.001 (qks1lver/mass), a genome-scale metabolic model of Clostridium acetobutylicum ATCC 824: 3 reactions and 3 genes.

- ATP + 0.74 H+ + L-Isoleucine + tRNA(Ile) <-> Diphosphate + AMP + L-Isoleucyl-tRNA(Ile) in the cytoplasm. isoleucine---tRNA ligase (EC 6.1.1.5), encoded by CAC3038.
- ATP + 0.75 H+ + L-Leucine + tRNA(Leu) <-> Diphosphate + AMP + L-Leucyl-tRNA in the cytoplasm. leucine---tRNA ligase (EC 6.1.1.4), encoded by CAC0646.
- ATP + 0.75 H+ + L-Valine + tRNA(Val) <-> Diphosphate + AMP + L-Valyl-tRNA(Val) in the cytoplasm. valine---tRNA ligase (EC 6.1.1.9), encoded by CAC2399.

Subsystem: valine, leucine and isoleucine biosynthesis